Androgen metabolism in Homo sapiens
Subsystem of blankName (saracardoso/Metabolic_Models), a genome-scale metabolic model of Homo sapiens. It holds 29 reactions and 23 genes.

reaction | equation | compartment | EC | gene rule | PMID
MAR01945 | H+ + NADPH + O2 + pregnenolone → 17alpha-hydroxypregnenolone + H2O + NADP+ | endoplasmic reticulum | 1.14.99.9 | CYP17A1 | - Closed in the default model.
MAR01960 | 17alpha-hydroxypregnenolone + NADPH + O2 → acetate + dehydroepiandrosterone + H2O + NADP+ | endoplasmic reticulum | 1.14.99.- | CYP17A1 or BCO2 | 7578007, 10049998, 7578007, 10049998 Closed in the default model.
MAR01968 | dehydroepiandrosterone + NAD+ → 5-androstene-3,17-dione + H+ + NADH | endoplasmic reticulum | 1.1.1.145 | HSD3B1 or HSD3B2 | -
MAR01971 | 5-androstene-3,17-dione + H+ + NAD+ → 4-androstene-3,17-dione + NADH | endoplasmic reticulum | 5.3.3.1 | HSD3B1 or HSD3B2 | 2243100, 9536209
MAR01974 | 4-androstene-3,17-dione + H+ + NADPH → NADP+ + testosterone | endoplasmic reticulum | 1.1.1.62, 1.1.1.64 | HSD17B6 or HSD17B2 or HSD17B1 or HSD17B3 or HSD17B7 or HSD17B12 or AKR1C3 or HSD17B11 or HSD17B8 | 10049998 Closed in the default model.
MAR01977 | H+ + NADPH + testosterone → 5-alpha-dihydrotestosterone + NADP+ | endoplasmic reticulum | 1.3.1.22 | SRD5A3 or SRD5A1 or SRD5A2 | 2339109, 1944596, 9208814, 17986282, 9536209 Closed in the default model.
MAR02015 | 4-androstene-3,17-dione + H+ + NADPH → 5alpha-androstane-3,17-dione + NADP+ | endoplasmic reticulum | 1.3.1.22 | SRD5A3 or SRD5A1 or SRD5A2 | - Closed in the default model.
MAR02017 | 5alpha-androstane-3,17-dione + H+ + NADH → androsterone + NAD+ | endoplasmic reticulum | 1.1.1.209, 1.1.1.213, 1.1.1.50 | AKR1C2 or AKR1C1 or AKR1C3 or AKR1C4 | - Closed in the default model.
MAR02019 | 5alpha-androstane-3,17-dione + H+ + NADPH → androsterone + NADP+ | endoplasmic reticulum | 1.1.1.209, 1.1.1.213, 1.1.1.50 | AKR1C2 or AKR1C1 or AKR1C3 or AKR1C4 | - Closed in the default model.
MAR02020 | androsterone sulfate + H2O ⇌ androsterone + H+ + sulfate | cytosol | 3.1.6.2 | STS | 2969800
MAR02025 | 5-alpha-dihydrotestosterone + H+ + sulfate ⇌ 5alpha-dihydrotestosterone-sulfate + H2O | cytosol | 3.1.6.2 | STS | 11886493
MAR01944 | H+ + NADPH + O2 + pregnenolone → 17alpha-hydroxypregnenolone + H2O + NADP+ | cytosol | 1.14.99.9 | CYP17A1 | 10406467
MAR01958 | 17alpha-hydroxypregnenolone + 2 H+ + 2 NADPH + O2 → acetaldehyde + dehydroepiandrosterone + 2 H2O + 2 NADP+ | cytosol | 4.1.2.30 | CYP17A1 | 10406467, 9536209 Closed in the default model.
MAR01967 | dehydroepiandrosterone + NAD+ → 5-androstene-3,17-dione + H+ + NADH | cytosol | 1.1.1.145 | HSD3B1 or HSD3B2 | -
MAR01970 | 5-androstene-3,17-dione + H+ + NAD+ → 4-androstene-3,17-dione + NADH | cytosol | 5.3.3.1 | HSD3B1 or HSD3B2 | 2243100, 9536209
MAR01973 | 4-androstene-3,17-dione + H+ + NADPH → NADP+ + testosterone | cytosol | 1.1.1.62, 1.1.1.64 | HSD17B6 or HSD17B2 or HSD17B1 or HSD17B3 or HSD17B7 or HSD17B12 or AKR1C3 or HSD17B11 or HSD17B8 | 2197970, 8547185, 8075637, 9536209, 10049998 Closed in the default model.
MAR01976 | H+ + NADPH + testosterone → 5-alpha-dihydrotestosterone + NADP+ | cytosol | 1.3.1.22 | SRD5A3 or SRD5A1 or SRD5A2 | 2339109, 1944596, 9208814, 17986282, 9536209 Closed in the default model.
MAR01978 | 5-alpha-dihydrotestosterone + H+ + NADPH ⇌ 5alpha-androstane-3alpha,17beta-diol + NADP+ | cytosol | 1.1.1.50 | AKR1C4 | 11134149, 10487690
MAR02014 | 4-androstene-3,17-dione + H+ + NADPH ⇌ 5alpha-androstane-3,17-dione + NADP+ | cytosol | 1.3.1.3, 1.3.99.6 | AKR1D1 | -
MAR02016 | 5alpha-androstane-3,17-dione + H+ + NADH → androsterone + NAD+ | cytosol | 1.1.1.209, 1.1.1.213, 1.1.1.50 | AKR1C2 or AKR1C1 or AKR1C3 or AKR1C4 | - Closed in the default model.
MAR02018 | 5alpha-androstane-3,17-dione + H+ + NADPH → androsterone + NADP+ | cytosol | 1.1.1.209, 1.1.1.213, 1.1.1.50 | AKR1C2 or AKR1C1 or AKR1C3 or AKR1C4 | - Closed in the default model.
MAR01969 | dehydroepiandrosterone + PAPS → dehydroepiandrosterone sulfate + H+ + PAP | cytosol | 2.8.2.4 | SULT1E1 | 7589785, 10049998 Closed in the default model.
MAR01959 | 17alpha-hydroxypregnenolone + NADPH + O2 → acetate + dehydroepiandrosterone + H2O + NADP+ | cytosol | 1.14.99.- | CYP17A1 or BCO2 | 7578007, 10049998, 7578007, 10049998 Closed in the default model.
MAR01962 | 17alpha-hydroxypregnenolone + PAPS → 17alpha-hydroxypregnenolone sulfate + H+ + PAP | cytosol | 2.8.2.2 | SULT2B1 | 1606923, 10049998
MAR01963 | 17alpha-hydroxypregnenolone sulfate + H2O → 17alpha-hydroxypregnenolone + H+ + sulfate | cytosol | 3.1.6.2 | STS | 1606923, 10049998
MAR01982 | 17alpha-hydroxypregnenolone + NAD+ → H+ + NADH + pregn-5-ene-3,20-dione-17-ol | cytosol | 1.1.1.145 | HSD3B1 or HSD3B2 | 2243100, 2770297, 1944309, 12832414 Closed in the default model.
MAR01983 | pregn-5-ene-3,20-dione-17-ol → 17alpha-hydroxyprogesterone | cytosol | 5.3.3.1 | HSD3B1 or HSD3B2 | 2243100 Closed in the default model.
MAR01952 | PAPS + pregnenolone → H+ + PAP + pregnenolone sulfate | cytosol | 2.8.2.2 | SULT2B1 | -
MAR01953 | H2O + pregnenolone sulfate → H+ + pregnenolone + sulfate | cytosol | 3.1.6.2 | STS | 10049998, 1606923

Genes: CYP17A1, SULT2B1, STS, BCO2, HSD3B1, HSD3B2, SULT1E1, HSD17B6, HSD17B2, HSD17B1, HSD17B3, HSD17B7, HSD17B12, AKR1C3, HSD17B11, HSD17B8, SRD5A3, SRD5A1, SRD5A2, AKR1C4, AKR1D1, AKR1C2, AKR1C1